pentose phosphate pathway (non-oxidative branch) in an organism or community that the file does not name
Subsystem of C_beijerinckii_13821 (DriesClose/Validation-PaRMMoSaHN), a genome-scale metabolic model of an organism or community that the file does not name. It holds 13 reactions and 15 genes.

- ribose-5-phosphate <-> D-Ribulose5-phosphate in the cytosol. D-ribose-5-phosphate aldose-ketose-isomerase (EC 5.3.1.6), encoded by EGBHEG_03010.
- D-Ribulose5-phosphate <-> D-Xylulose5-phosphate in the cytosol. D-Ribulose-5-phosphate 3-epimerase (EC 5.1.3.1), encoded by EGBHEG_07920 or EGBHEG_09675 or EGBHEG_19430 or EGBHEG_25675.
- D-fructose-6-phosphate + Glyceraldehyde3-phosphate <-> D-Xylulose5-phosphate + D-Erythrose4-phosphate in the cytosol. D-Fructose 6-phosphate:D-glyceraldehyde-3-phosphate glycolaldehyde transferase (EC 2.2.1.1), encoded by EGBHEG_03105 or EGBHEG_07880 or EGBHEG_07930 or EGBHEG_09055.
- Glyceraldehyde3-phosphate + Sedoheptulose7-phosphate <-> ribose-5-phosphate + D-Xylulose5-phosphate in the cytosol. Sedoheptulose-7-phosphate:D-glyceraldehyde-3-phosphate glycolaldehyde transferase (EC 2.2.1.1), encoded by EGBHEG_03105 or EGBHEG_07880 or EGBHEG_07930 or EGBHEG_09055.
- ribose-5-phosphate + Aminofructose 6-phosphate <-> Sedoheptulose7-phosphate + Iminoerythrose 4-phosphate in the cytosol. sedoheptulose-7-phosphate:D-glyceraldehyde-3-phosphate glycolaldehydetransferase (EC 2.2.1.1), encoded by EGBHEG_03105 or EGBHEG_07880 or EGBHEG_07930 or EGBHEG_09055.
- Glyceraldehyde3-phosphate + Sedoheptulose7-phosphate <-> D-fructose-6-phosphate + D-Erythrose4-phosphate in the cytosol. sedoheptulose-7-phosphate:D-glyceraldehyde-3-phosphate glyceronetransferase (EC 2.2.1.2), encoded by EGBHEG_03100 or EGBHEG_07875 or EGBHEG_07925 or EGBHEG_09050 or EGBHEG_09670 or EGBHEG_23385.
- Glyceraldehyde3-phosphate + 6-O-phosphonato-beta-D-fructofuranose <-> D-Xylulose5-phosphate + D-Erythrose4-phosphate in the cytosol. beta-D-Fructose 6-phosphate:D-glyceraldehyde-3-phosphate glycolaldehyde transferase (EC 2.2.1.1), encoded by EGBHEG_03105 or EGBHEG_07880 or EGBHEG_07930 or EGBHEG_09055.
- TPP + D-Xylulose5-phosphate <-> Glyceraldehyde3-phosphate + 2-(1,2-Dihydroxyethyl)-TPP in the cytosol. D-xylulose-5-phosphate:thiamin diphosphate glycolaldehydetransferase (EC 2.2.1.1), encoded by EGBHEG_03105 or EGBHEG_07880 or EGBHEG_07930 or EGBHEG_09055.
- Glyceraldehyde3-phosphate + Sedoheptulose7-phosphate <-> D-Xylulose5-phosphate + alpha-D-Ribose 5-phosphate in the cytosol. Sedoheptulose-7-phosphate:D-glyceraldehyde-3-phosphate glycolaldehyde transferase (EC 2.2.1.1), encoded by EGBHEG_03105 or EGBHEG_07880 or EGBHEG_07930 or EGBHEG_09055.
- alpha-D-Ribose 5-phosphate <-> D-Ribulose5-phosphate in the cytosol. D-ribose-5-phosphate aldose-ketose-isomerase (EC 5.3.1.6), encoded by EGBHEG_03010.
- Aminofructose 6-phosphate + alpha-D-Ribose 5-phosphate <-> Sedoheptulose7-phosphate + Iminoerythrose 4-phosphate in the cytosol. sedoheptulose-7-phosphate:D-glyceraldehyde-3-phosphate glycolaldehydetransferase (EC 2.2.1.1), encoded by EGBHEG_03105 or EGBHEG_07880 or EGBHEG_07930 or EGBHEG_09055.
- TPP + Sedoheptulose7-phosphate <-> ribose-5-phosphate + 2-(1,2-Dihydroxyethyl)-TPP in the cytosol. D-Sedoheptulose-7-phosphate:thiamin diphosphate glycolaldehydetransferase (EC 2.2.1.1), encoded by EGBHEG_03105 or EGBHEG_07880 or EGBHEG_07930 or EGBHEG_09055.
- TPP + Sedoheptulose7-phosphate <-> 2-(1,2-Dihydroxyethyl)-TPP + alpha-D-Ribose 5-phosphate in the cytosol. D-Sedoheptulose-7-phosphate:thiamin diphosphate glycolaldehydetransferase (EC 2.2.1.1), encoded by EGBHEG_03105 or EGBHEG_07880 or EGBHEG_07930 or EGBHEG_09055.

Genes: EGBHEG_03010, EGBHEG_03105, EGBHEG_07880, EGBHEG_07930, EGBHEG_09055, EGBHEG_07920, EGBHEG_09675, EGBHEG_19430, EGBHEG_25675, EGBHEG_03100, EGBHEG_07875, EGBHEG_07925, EGBHEG_09050, EGBHEG_09670, EGBHEG_23385